HS (PaulineGHG/aucomana): glycogen biosynthesis I (from ADP-D-Glucose)
Organism: an organism or community that the file does not name
4 reactions and 5 genes.

1. glucose-1-phosphate adenylyltransferase
   H+ + ATP + α-D-glucopyranose 1-phosphate => ADP-α-D-glucose + diphosphate  (cytosol)
   Genes: (CP000802_1_3632) or (CP000802_1_1951)

2. starch synthase
   ADP-α-D-glucose + a (1→4)-α-D-glucan <=> ADP + a (1→4)-α-D-glucan  (cytosol)
   Genes: CP000802_1_3631

3. 1,4-alpha-glucan branching enzyme
   a (1→4)-α-D-glucan => a glycogen  (cytosol)
   Genes: CP000802_1_3634

4. phosphoglucomutase, alpha-D-glucose phosphate-specific
   α-D-glucopyranose 1-phosphate <=> D-glucopyranose 6-phosphate  (cytosol)
   Genes: CP000802_1_0733